Reactions with no subsystem in Gardnerella vaginalis HMP9231
Subsystem of 1009464.3 (emmamglass/PATHGENN), a genome-scale metabolic model of Gardnerella vaginalis HMP9231. It holds 100 reactions and 71 genes.
Gene identifiers with a prefix, such as gvh:HMPREF9231_0553, appear to be sequence matches in KEGG and can belong to other species.

1. O3-Acetyl-L-serine acetate-lyase (adding hydrogen sulfide) (rxn33241_c), EC 2.5.1.47, 2.5.1.49
   H2S2O3 + O-Acetyl-L-serine + trdrd <=> Acetate + Sulfite + L-Cysteine + trdox + H+  (cytosol)
   Genes: gvh:HMPREF9231_0553 or pfla:Pflav_073950

2. Threonine dehydrogenase (rxn13143_c)
   H2O + NAD + L-Threonine <=> NADH + Acetate + Glycine + 2 H+  (cytosol)

3. tRNA uridine 5-carboxymethylaminomethyl modification (rxn14208_c)
   Glycine + 5-Formyltetrahydrofolate + AH2 + tRNA containing s2U <=> H2O + Tetrahydrofolate + A + tRNA containing cnm5s2U  (cytosol)
   Genes: drm:Dred_3324 or stem:CLM74_21280

4. Glycodeoxycholate amidohydrolase (rxn03094_c), EC 3.5.1.24
   Glycodeoxycholate + H2O <=> Deoxycholate + Glycine  (cytosol)
   Genes: metg:HT051_02635

5. Protein biosynthesis (protein_rxn)
   0.5 L-Alanine + 0.25 L-Arginine + 0.5 L-Asparagine + 0.5 L-Aspartate + 0.05 L-Cysteine + 0.25 L-Glutamine + 0.5 L-Glutamate + 0.5 Glycine + 0.05 L-Histidine + 0.5 L-Isoleucine + 0.5 L-Leucine + 0.5 L-Lysine + 0.25 L-Methionine + 0.5 L-Phenylalanine + 0.25 L-Proline + 0.5 L-Serine + 0.5 L-Threonine + 0.05 L-Tryptophan + 0.25 L-Tyrosine + 0.5 L-Valine + H2O + 20 ATP => Protein biosynthesis + 20 ADP + 20 Phosphate  (cytosol)

6. Biomass Reaction (biomass_GmNeg)
   0.4 Protein biosynthesis + 0.15 RNA transcription + 0.05 DNA replication + 0.05 Lipid + 0.2 Cofactor Pool + 20 H2O + 20 ATP => Biomass + 20 ADP + 20 Phosphate  (cytosol)

7. Protein synthesis (B. subtilis) (rxn05296_c)
   0.4928 L-Glutamate + 0.7723 Glycine + 0.5051 L-Alanine + 0.6114 L-Lysine + 0.2801 L-Aspartate + 0.3653 L-Arginine + 0.4928 L-Glutamine + 0.4091 L-Serine + 0.2145 L-Methionine + 0.1028 L-Tryptophan + 0.3329 L-Phenylalanine + 0.2097 L-Tyrosine + 0.1073 L-Cysteine + 0.6555 L-Leucine + 0.1546 L-Histidine + 0.3041 L-Proline + 0.2801 L-Asparagine + 0.5807 L-Valine + 0.3526 L-Threonine + 0.5107 L-Isoleucine <=> Protein  (cytosol)

8. rxn05787 (rxn05787_c)
   Protein <=> L-Glutamyl-tRNA-Glu  (cytosol)

9. L Glutamate Trna Glu Ligase Amp Forming (rxn31475_c)
   33 ATP + 26 L-Glutamate + 12 tRNA-Glu <=> 22 PPi + 43 AMP + 39 H+ + 6 L-Glutamyl-tRNA-Glu  (cytosol)

10. Glutamyl-tRNA synthetase, mitochondrial (rxn13032_c)
   ATP + L-Glutamate <=> PPi + AMP + L-Glutamyl-tRNA-Glu  (cytosol)

11. Taurodeoxycholate amidohydrolase (rxn03095_c), EC 3.5.1.24
   Taurodeoxycholate + H2O <=> Taurine + Deoxycholate  (cytosol)
   Genes: metg:HT051_02635

12. R02818 (rxn15366_c)
   L-Cysteine => L-Serine  (cytosol)

13. L-serine:tRNASec ligase (AMP-forming) (rxn31730_c), EC 6.1.1.11
   tRNA(Sec) + ATP + L-Serine <=> L-Seryl-tRNA(Sec) + 2 ADP + PPi + AMP  (cytosol)
   Genes: gvh:HMPREF9231_1142

14. Phosphatidylserine Synthase, Yeast-Specific (rxn05281_c)
   L-Serine + 0.01 CDP-diacylglycerol <=> CMP + H+ + 0.01 ps_BS  (cytosol)

15. biotin synthase (ala-L producing) (rxn10089_c)
   Dethiobiotin + L-Cysteine => L-Alanine + 2 H+ + BIOT  (cytosol)

16. N-Acetylmuramoyl-Ala amidohydrolase (rxn02875_c), EC 3.5.1.28
   N-Acetylmuramoyl-Ala + H2O <=> N-Acetyl-D-muramoate + L-Alanine  (cytosol)
   Genes: cth:Cthe_0605 or aft:BBF96_05200 or lpar:FAM21731_01288 or lagl:BEN83_03485 or aur:HMPREF9243_1865

17. Cofactor Pool (cofactor_rxn)
   0.005 Mn2+ + 0.005 BIOT + 0.005 PAN + 0.005 Pyridoxol + 0.005 Folate + 0.005 Nicotinamide + 0.005 ABEE + 0.005 Riboflavin + 0.005 Thiamin + 0.005 Co2+ + 0.005 Mg + 0.005 Na+ + 0.005 Ca2+ + 0.005 Fe2+ + 0.005 K+ + 0.005 Cl- + 0.005 Acetyl-CoA + 0.0005 CoA + 0.0005 FAD + 0.005 NAD + 0.005 NADH + 0.005 NADP + 0.005 NADPH + 0.005 ATP + 0.005 ADP + 0.5 Phosphate + 0.005 PPi + 0.005 GTP + 0.005 GDP => Cofactor Pool  (cytosol)

18. Atp:L-Selenomethione S-Adenosyltransferase (rxn03264_c), EC 2.5.1.6
   Selenomethionine + H2O + ATP <=> Se-Adenosylselenomethionine + Phosphate + PPi + H+  (cytosol)
   Genes: gvh:HMPREF9231_0802 or geq:CG018_04705

19. ATP:adenylylsulfate 3'-phosphotransferase (rxn03372_c), EC 2.7.1.25
   Adenylylselenate + ATP <=> 3'-Phosphoadenylylselenate + ADP + H+  (cytosol)
   Genes: azt:TSH58p_03810 or pcay:FRD00_13355 or rpe:RPE_1761 or abq:ABAZ39_06030

20. Pled (rxn26310_c), EC 2.7.7.65
   2 GTP <=> cdiGMP + 2 PPi + 2 H+  (cytosol)
   Genes: cap:CLDAP_13880 or pcay:FRD00_28285 or bsed:DN745_08300 or bmx:BMS_2753 or gba:J421_2715 or mbu:Mbur_1899

21. ATP:N-acetyl-D-glucosamine 1-phosphotransferase (rxn15882_c), EC 2.7.1.162
   N-Acetyl-beta-D-glucosamine + ATP <=> 2-acetamido-2-deoxy-1-O-phosphonato-alpha-D-glucopyranose + ADP + H+  (cytosol)
   Genes: mro:MROS_1678

22. Monocarboxylic acid amide amidohydrolase (rxn06522_c), EC 3.5.1.4
   Monocarboxylic acid amide + H2O <=> NH3 + Carboxylic acid  (cytosol)
   Genes: vei:Veis_0353 or lagg:B0E33_10030

23. Atp R Mevalonate 5 Phosphotransferase (rxn31430_c)
   2 Mevalonic acid + 9 ATP => 9 5-phosphomevalonate + 9 ADP + 11 H+  (cytosol)
   Genes: gvh:HMPREF9231_0383

24. 1,4-alpha-glucan branching enzyme / starch branching enzyme class II (SBE2-1) (rxn31229_c), EC 2.4.1.18
   2 Amylose <=> Starch  (cytosol)
   Genes: gvh:HMPREF9231_0586

25. [matodextrin has been excluded, C unbalanced]beta-amylase (BMY1) / 1,4-alpha-D-glucan maltohydrolase (rxn34305_c), EC 3.2.1.2
   H2O + Starch <=> Maltose  (cytosol)
   Genes: gvh:HMPREF9231_0972 or gvh:HMPREF9231_0650 or gvh:HMPREF9231_1307 or gvh:HMPREF9231_0106

26. Alpha-Amylase, Amy3, Putative / 1,4-Alpha-D-Glucan Glucanohydrolase, Putative (rxn31228_c), EC 3.2.1.1
   Starch <=> Dextrin  (cytosol)
   Genes: gvh:HMPREF9231_0972 or gvh:HMPREF9231_1307

27. Isomaltase (rxn34303_c), EC 3.2.1.10
   Dextrin + 2 H2O <=> 2 ALPHA-D-GLUCOSE  (cytosol)
   Genes: gvh:HMPREF9231_0082

28. R06199 (rxn15596_c), EC 3.2.1.10, 3.2.1.3
   H2O + Dextrin <=> ALPHA-D-GLUCOSE  (cytosol)
   Genes: gvh:HMPREF9231_0082

29. ADP Glucose Pyrophosphorylase (rxn33894_c), EC 2.7.7.27
   50 ATP + 50 Glucose-1-phosphate <=> 50 ADP + 50 PPi + Starch  (cytosol)

30. tRNA-guanine:queuine tRNA-ribosyltransferase (rxn06485_c), EC 2.4.2.29
   tRNA guanine + Base Q <=> tRNA queuine + Guanine  (cytosol)
   Genes: gvh:HMPREF9231_0066

31. Os03g0599800 protein (rxn21936_c), EC 5.4.99.30
   UDP-L-arabinofuranose <=> UDP-L-arabinose  (cytosol)
   Genes: lacy:A4V08_23345 or gvg:HMPREF0421_20414

32. CTP,CTP,ATP:tRNA cytidylyl,cytidylyl,adenylyltransferase (rxn16219_c), EC 2.7.7.72
   tRNA precursor + 2 CTP + ATP <=> tRNA with a 3' CCA end + 3 PPi  (cytosol)
   Genes: chu:CHU_2535

33. ATP:tRNA adenylyltransferase (rxn16223_c), EC 2.7.7.72
   tRNA with a 3' CC + ATP <=> PPi + H+ + tRNA with a 3' CCA end  (cytosol)
   Genes: chu:CHU_2535

34. CTP:tRNA cytidylyltransferase (rxn16220_c), EC 2.7.7.72
   CTP + tRNA precursor <=> tRNA with a 3' cytidine + PPi  (cytosol)
   Genes: chu:CHU_2535

35. CTP:tRNA cytidylyltransferase (rxn16221_c), EC 2.7.7.72
   CTP + tRNA with a 3' cytidine <=> tRNA with a 3' CC + PPi + H+  (cytosol)
   Genes: chu:CHU_2535

36. 3'(2'),5'-BISPHOSPHATE-NUCLEOTIDASE-RXN (rxn32810_c), EC 3.1.3.7
   Adenosine 3-5-bisphosphate + H2O => Phosphate + AMP  (cytosol)
   Genes: dal:Dalk_2742 or kst:KSMBR1_2007 or gvh:HMPREF9231_1063

37. Glucose 6-Phosphate Dehydrogenase (G6P-A) (rxn35355_c), EC 1.1.1.49
   NADP + 6-O-phosphonato-alpha-D-glucopyranose <=> NADPH + H+ + 6-phospho-D-glucono-1-5-lactone  (cytosol)
   Genes: gvg:HMPREF0421_21326

38. Dolichyl-Diphosphooligosaccharide:Protein-L-Asparagine Oligopolysaccharidotransferase (rxn06620_c), EC 2.4.1.119, 2.4.99.18
   Protein asparagine + Oligosaccharide-PP-Dol <=> Glycoprotein with the oligosaccharide chain attached by N-glycosyl linkage to protein L-asparagine + Dolichyl diphosphate  (cytosol)
   Genes: ndv:NDEV_0103

39. L-lysine:[tRNA(Ile2)]-cytidine34 ligase (AMP-forming) (rxn16439_c), EC 6.3.4.19
   [tRNA(Ile2)]-cytidine34 + ATP + L-Lysine <=> [tRNA(Ile2)]-lysidine34 + H2O + PPi + AMP  (cytosol)
   Genes: dge:Dgeo_0991 or gvh:HMPREF9231_1115

40. dTDPglucose 4-epimerase (rxn32605_c), EC 5.1.3.2
   dTDPglucose <=> dTDP-galactose  (cytosol)
   Genes: con:TQ29_09885 or gvh:HMPREF9231_0364

41. acyl-ACP:1-acyl-sn-glycerol-3-phosphate 2-O-acyltransferase (rxn14402_c), EC 2.3.1.51
   Acyl-[acyl-carrier protein] + 1-Acyl-sn-glycerol 3-phosphate <=> 1,2-diacyl-sn-glycerol 3-phosphate + ACP  (cytosol)
   Genes: aey:CDG81_06980 or gvh:HMPREF9231_0950

42. glycoprotein-phosphatidylinositol phosphatidohydrolase (rxn07123_c), EC 3.1.4.50
   H2O <=> 1,2-diacyl-sn-glycerol 3-phosphate  (cytosol)

43. Butyryl [Acyl Carrier Protein] Malonyl [Acyl Carrier Protein] C Acyltransferase Decarboxylating (rxn31460_c)
   18 H+ + 15 Butyryl-ACP + 4 Malonyl-acyl-carrierprotein- <=> 4 CO2 + 4 3-Oxohexanoyl-[acp] + 15 ACP  (cytosol)

44. glycerol-3-phosphate acyltransferase (C14:0) (rxn08547_c), EC 2.3.1.15
   Glycerol-3-phosphate + Myristoyl-ACP <=> 1-tetradecanoyl-sn-glycerol 3-phosphate + ACP  (cytosol)

45. 1-tetradecanoyl-sn-glycerol 3-phosphate O-acyltransferase (n-C14:0) (rxn08084_c), EC 2.3.1.51
   1-tetradecanoyl-sn-glycerol 3-phosphate + H+ + Myristoyl-ACP <=> 1,2-ditetradecanoyl-sn-glycerol 3-phosphate + ACP  (cytosol)

46. CDP-Diacylglycerol pyrophostatase (n-C14:0) (rxn08200_c), EC 3.6.1.26
   CDP-1,2-ditetradecanoylglycerol + H2O <=> 1,2-ditetradecanoyl-sn-glycerol 3-phosphate + CMP + H+  (cytosol)

47. diacylglycerol kinase (n-C14:0) (rxn08295_c), EC 2.7.1.107
   1,2-Diacyl-sn-glycerol ditetradecanoyl + ATP <=> ADP + 1,2-ditetradecanoyl-sn-glycerol 3-phosphate  (cytosol)

48. biotin carboxylase (rxn34708_c), EC 6.3.4.14
   ATP + H2CO3 + Holo-[carboxylase] <=> Carboxybiotin-carboxyl-carrier protein + ADP + Phosphate + H+  (cytosol)
   Genes: gvh:HMPREF9231_0303

49. (Deoxyribonucleotide)n:5'-phospho-(deoxyribonucleotide)m ligase (AMP-forming) (rxn15042_c), EC 6.5.1.1
   DNA 5'-phosphate + ATP <=> DNA + PPi + AMP  (cytosol)
   Genes: pek:FFJ24_021275

50. (Deoxyribonucleotide)n:5'-phospho-(deoxyribonucleotide)m ligase (AMP-forming, NMN-forming) (rxn15043_c), EC 6.5.1.2
   NAD + DNA 5'-phosphate <=> AMP + Nicotinamide ribonucleotide + DNA  (cytosol)
   Genes: gvh:HMPREF9231_0737 or rum:CK1_05510

51. (S)-2-Aceto-2-hydroxybutanoate pyruvate-lyase (carboxylating) (rxn31792_c), EC 2.2.1.6
   2-Oxobutyrate + 2-Hydroxyethyl-ThPP <=> 2-Aceto-2-hydroxybutanoate + TPP  (cytosol)
   Genes: gvh:HMPREF9231_0674

52. (S)-2-Acetolactate pyruvate-lyase (carboxylating) (rxn34626_c), EC 2.2.1.6
   2-Hydroxyethyl-ThPP + Pyruvate <=> (2S)-2-hydroxy-2-methyl-3-oxobutanoate + TPP  (cytosol)
   Genes: gvh:HMPREF9231_0674

53. 2-Acetolactate pyruvate-lyase (carboxylating) (rxn33391_c), EC 2.2.1.6
   Pyruvate + 2-Hydroxyethyl-ThPP <=> TPP + ALCTT  (cytosol)
   Genes: gvh:HMPREF9231_0674

54. Cyanoglycoside glucohydrolase (rxn32425_c), EC 3.2.1.21
   Cyanoglycoside + H2O <=> Cyanohydrin + D-Glucose  (cytosol)
   Genes: noa:BKM31_32915 or now:GBF35_11770

55. B-Galactosidase (rxn29965_c), EC 3.2.1.108, 3.2.1.23
   D-Glucose + Galactose => LACT + H2O  (cytosol)
   Genes: lrs:PX52LOC_03356 or bbp:BBPR_0482 or gvh:HMPREF9231_1385 or alus:STSP2_02529 or gvh:HMPREF9231_0275

56. Udp-Glucose:1,2-Diacyl-3-O-(Alpha-D-Glucopyranosyl)-Sn-Glycerol (1->2) Glucosyltransferase (rxn06869_c), EC 2.4.1.208
   1,2-Diacyl-3-O-(alpha-D-glucopyranosyl)-sn-glycerol + UDP-glucose <=> Glcalpha1->2Glcalpha1->3acyl2Gro + UDP  (cytosol)
   Genes: fma:FMG_0874

57. Fructokinase (rxn33497_c), EC 2.7.1.1, 2.7.1.4
   ATP + D-Fructose <=> ADP + H+ + D-fructose-6-phosphate  (cytosol)
   Genes: gvh:HMPREF9231_0350

58. Se-Adenosylselenohomocysteine hydrolase (rxn03378_c), EC 3.3.1.1
   Se-Adenosylselenohomocysteine + H2O <=> Selenohomocysteine + Adenosine  (cytosol)
   Genes: gvh:HMPREF9231_1173

59. 2-dehydro-L-idonate:NADP+ 5-oxidoreductase (rxn15833_c), EC 1.1.1.274
   2-Dehydro-D-galactonate + NADP <=> 2,5-diketo-D-gluconate + NADPH + H+  (cytosol)
   Genes: gvg:HMPREF0421_20375

60. R05617_c (rxn31476_c)
   14 Farnesylfarnesylgeraniol + 37 1-4-Dihydroxy-2-naphthoate <=> 27 CO2 + 14 PPi + 135 H+ + 47 2dmmq7  (cytosol)
   Genes: gvh:HMPREF9231_0993

61. Udp Glucose Nad 6 Oxidoreductase (rxn31394_c)
   H2O + NAD + UDP-glucose => UDPglucuronate + NADH + 4 H+  (cytosol)
   Genes: sst:SSUST3_0748

62. RNA transcription (rna_rxn)
   0.5 CTP + 0.5 UTP + 2 ATP + 0.5 GTP + H2O => RNA transcription + 2 ADP + 2 Phosphate + PPi  (cytosol)

63. para-aminobenzoate synthetase component II (rxn11258_c)
   L-Glutamine + Chorismate => ABEE + Pyruvate + L-Glutamate + H+  (cytosol)

64. rxn06999 (rxn06999_c), EC 2.7.-.-
   Phosphatidylethanolamine <=> 1,2-Diacyl-sn-glycerol  (cytosol)

65. UDP-glucosyltransferase (monoglucosyl) (rxn12667_c)
   UDP-glucose + 1,2-Diacyl-sn-glycerol <=> m12dg_BS + UDP + H+  (cytosol)

66. UDP-glucosyltransferase (diglucosyl) (rxn12668_c)
   UDP-glucose + m12dg_BS <=> d12dg_BS + UDP + H+  (cytosol)

67. UDP-glucosyltransferase (triglucosyl) (rxn12669_c)
   UDP-glucose + d12dg_BS <=> t12dg_BS + UDP + H+  (cytosol)

68. UGT2_BS (rxn05284_c)
   3 UDP-glucose + 0.01 1,2-Diacyl-sn-glycerol <=> 0.01 t12dg_BS + 3 UDP + 3 H+  (cytosol)

69. rxn06477 (rxn06477_c)
   Cycloartenol <=> Zymosterol  (cytosol)

70. rxn03190 (rxn03190_c), EC 1.1.1.170, 1.1.1.270, 1.14.13.72
   Zymosterol + 2 CO2 => 6 NADPH + 6 O2 + 6 H+  (cytosol)

71. rxn07060 (rxn07060_c), EC 3.2.1.110
   H2O => L-Serine  (cytosol)

72. acyl-CoA:malonyl-CoA C-acyltransferase (decarboxylating, oxoacyl- (rxn05017_c), EC 2.3.1.161
   Dihydromonacolin L => 11 NADPH + S-Adenosyl-L-methionine + Acetyl-CoA + 10 H+ + 8 Malonyl-CoA  (cytosol)

73. S-adenosyl-L-methionine:rRNA (guanine-N2-)-methyltransferase (rxn07214_c), EC 2.1.1.171, 2.1.1.172, 2.1.1.173
   rRNA + S-Adenosyl-L-methionine <=> rRNA containing N2-methylguanine + S-Adenosyl-homocysteine  (cytosol)
   Genes: gvh:HMPREF9231_0392 or gvg:HMPREF0421_20525 or dsf:UWK_00711 or lxy:O159_26620

74. S-Adenosyl-L-methionine:tRNA (guanine-N1-)-methyltransferase (rxn11548_c)
   S-Adenosyl-L-methionine + tRNA guanine <=> tRNA containing N1-methylguanine + S-Adenosyl-homocysteine + H+  (cytosol)
   Genes: gvh:HMPREF9231_0393

75. Fatty acid oxidation (octadecanoate) (rxn10106_c)
   8 NADH + PPi + AMP + 9 Acetyl-CoA + 9 H+ + 8 FADH2 => 8 H2O + ATP + 8 NAD + 9 CoA + 8 FAD + ocdca  (cytosol)

76. Phospholipase A2 (phosphatidate, n-C18:0) (periplasm) (rxn09149_c), EC 3.1.1.4
   H2O + 1,2-dioctadecanoyl-sn-glycerol 3-phosphate <=> ocdca + 2 H+ + 1-octadecanoyl-sn-glycerol 3-phosphate  (cytosol)

77. stearoyl-1-acylglycerol-3-phosphate O-acyltransferase (rxn10213_c), EC 2.3.1.51
   strcoa + 1-octadecanoyl-sn-glycerol 3-phosphate + H+ <=> 1,2-dioctadecanoyl-sn-glycerol 3-phosphate + CoA  (cytosol)

78. cardiolipin hydrolase (periplasm, n-C18:0) (rxn08224_c)
   cardiolipin tetraoctadecanoyl + H2O <=> Phosphatidylglycerol dioctadecanoyl + 1,2-dioctadecanoyl-sn-glycerol 3-phosphate  (cytosol)

79. cardiolipin synthase (periplasmic, n-C18:0) (rxn08231_c)
   2 Phosphatidylglycerol dioctadecanoyl <=> Glycerol + cardiolipin tetraoctadecanoyl  (cytosol)

80. Lipid composition (lipid_rxn)
   0.005 Phosphatidylglycerophosphate ditetradecanoyl + 0.005 Phosphatidylglycerophosphate dihexadecanoyl + 0.005 Diglucosyl-1,2 dipalmitoylglycerol + 0.005 Monoglucosyl-1,2 dipalmitoylglycerol + 0.005 Phosphatidylglycerol dioctadecanoyl + 0.005 Diglucosyl-1,2 dimyristoylglycerol + 0.005 Monoglucosyl-1,2 dimyristoylglycerol => Lipid  (cytosol)

81. Urea Amidohydrolase (rxn31388_c)
   2 H2O + 2 Urea => 2 CO2 + 3 NH3  (cytosol)

82. TECA4S (rxn10197_c)
   30 UDP-N-acetyl-D-galactosamine + H2O + 30 UDP-glucose <=> tcam + 30 UDP + 30 H+ + 30 UMP  (cytosol)

83. Minor Teichoic Acid Synthesis (N=30) (rxn05263_c)
   30 H2O + 30 UDP-glucose + 30 UDP-N-acetyl-D-galactosamine <=> tcam + 30 UDP + 60 H+ + 30 UMP  (cytosol)

84. Phosphatidylglycerol synthase (n-C14:0) (rxn09109_c), EC 2.7.8.5
   Glycerol-3-phosphate + CDP-1,2-ditetradecanoylglycerol <=> CMP + Phosphatidylglycerophosphate ditetradecanoyl  (cytosol)

85. myristoyl-UDP-glucosyltransferase (monoglucosyl) (rxn10281_c)
   UDP-glucose + 1,2-Diacyl-sn-glycerol ditetradecanoyl <=> UDP + Monoglucosyl-1,2 dimyristoylglycerol  (cytosol)

86. myristoyl-UDP-glucosyltransferase (diglucosyl) (rxn10272_c)
   Monoglucosyl-1,2 dimyristoylglycerol + UDP-glucose <=> Diglucosyl-1,2 dimyristoylglycerol + UDP  (cytosol)

87. Lysdh (rxn20059_c), EC 1.4.1.18
   NAD + L-Lysine => NADH + NH3 + 2 H+ + delta1-Piperideine-6-L-carboxylate  (cytosol)

88. dihydrodipicolinate reductase (rxn11223_c)
   delta1-Piperideine-6-L-carboxylate + NADP => Dihydrodipicolinate + NADPH + H+  (cytosol)

89. DIHYDRODIPICSYN-RXN (rxn30653_c)
   Dihydrodipicolinate => Pyruvate + L-Aspartate4-semialdehyde  (cytosol)

90. CDP diacylglycerol inositon 3-phosphatidyltransferase (rxn10737_c)
   CDP-1,2-dihexadecanoylglycerol + L-Inositol <=> CMP + H+ + 1-Phosphatidyl-myo-inositol  (cytosol)

91. phospholipase C (rxn10633_c)
   1-Phosphatidyl-myo-inositol + H2O <=> 1,2-Diacyl-sn-glycerol dihexadecanoyl + H+ + Inositol 1-phosphate  (cytosol)

92. palmitoyl-UDP-glucosyltransferase (monoglucosyl) (rxn10280_c)
   UDP-glucose + 1,2-Diacyl-sn-glycerol dihexadecanoyl <=> UDP + Monoglucosyl-1,2 dipalmitoylglycerol  (cytosol)

93. palmitoyl-UDP-glucosyltransferase (diglucosyl) (rxn10271_c)
   UDP-glucose + Monoglucosyl-1,2 dipalmitoylglycerol <=> UDP + Diglucosyl-1,2 dipalmitoylglycerol  (cytosol)

94. DNA replication (dna_rxn)
   dATP + 0.5 dCTP + TTP + 0.5 dGTP + 4 ATP + H2O => DNA replication + 4 ADP + 4 Phosphate + PPi  (cytosol)

95. 2-(S-Glutathionyl)acetyl chloride:glutathione R-transferase (rxn04897_c), EC 2.5.1.18
   GSH + 2-(S-Glutathionyl)acetyl chloride <=> 2-(S-Glutathionyl)acetyl glutathione  (cytosol)

96. Phosphatidylglycerol synthase (n-C16:0) (rxn09111_c), EC 2.7.8.5
   Glycerol-3-phosphate + CDP-1,2-dihexadecanoylglycerol <=> CMP + Phosphatidylglycerophosphate dihexadecanoyl  (cytosol)

97. Sulfite Reductase (NADPH) (rxn34008_c), EC 1.8.1.2
   3 NADP + H2S => 3 NADPH + 3 H+ + Sulfite  (cytosol)

98. Sulfur:oxygen oxidoreductase (rxn33681_c), EC 1.13.11.18
   H2O + O2 + H2S => 2 H+ + Sulfite  (cytosol)

99. rxn41785_c, EC 1.17.1.11
   NAD + 2 Formate + 2 Oxidized-ferredoxins <=> NADH + 2 CO2 + H+ + 2 Reduced-ferredoxins  (cytosol)

100. rxn41598_c, EC 1.18.6.2
   40 H2O + 40 ATP + N2 + 12 Reduced-ferredoxins <=> 40 ADP + 40 Phosphate + 2 NH3 + 26 H+ + 3 H2 + 12 Oxidized-ferredoxins  (cytosol)